2702.165 (emmamglass/bacterialvaginosis_interactions): Vitamin B6 metabolism
Organism: Gardnerella vaginalis
3 reactions and 2 genes.
The model file names no subsystems; reactions are grouped by the subsystem or pathway that their identifiers have in BiGG, VMH, KEGG or MetaCyc, so a group may be only a fragment of its pathway.
Identifiers like gvg:HMPREF0421_20336 are KEGG genes, often of other species, which seem to stand in for this genome's matching genes.

1. PYRIDOXINE-4-DEHYDROGENASE-RXN (rxn38275_c), EC 1.1.1.65
   Pyridoxol + NADP <-> Pyridoxal + NADPH + H+  (cytosol)
   Genes: gvg:HMPREF0421_20336

2. O-Phospho-4-hydroxy-L-threonine phospho-lyase (adding water) (rxn03446_c), EC 4.2.3.1
   4-(Phosphonooxy)-threonine + H2O -> 4-Hydroxy-L-threonine + Phosphate  (cytosol)
   Genes: gvh:HMPREF9231_0704

3. pyridoxal-5'-phosphate phosphohydrolase (rxn00123_c), EC 3.1.3.74
   Pyridoxal phosphate + H2O -> Pyridoxal + Phosphate  (cytosol)